One subsystem of The Consensus Genome-Scale Metabolic Model of Yeast (hongzhonglu/digital_cell_course), a genome-scale metabolic model of Saccharomyces cerevisiae S288C: 27 reactions and 35 genes.

1. hydrogen peroxide reductase (thioredoxin), EC 1.11.1.15
   H+ + hydrogen peroxide + TRX1 => 2 H2O + TRX1 disulphide  (peroxisome)
   Genes: (TRX2 and AHP1) or (TRX1 and AHP1)
   Evidence: PMID 14640681
   MetaNetX MNXR104815
   Note: MetaNetX ID curated (PR #220) | model.S(608,437) curated (PR #222)

2. thioredoxin, EC 1.11.1.15
   H+ + hydrogen peroxide + TRX1 => 2 H2O + TRX1 disulphide  (nucleus)
   Genes: (TRX2 and DOT5) or (DOT5 and TRX1)
   Evidence: PMID 12730197
   MetaNetX MNXR104815
   Note: MetaNetX ID curated (PR #220) | model.S(607,795) curated (PR #222)

3. Glutathione S-transferase 1 (EC 2.5.1.18) (GST-I)
   RX + glutathione <=> HX + R-S-glutathione  (endoplasmic reticulum)
   Genes: GTT1
   KEGG R03522; MetaNetX MNXR125877
   Note: added after new annotation (PR #142) | MetaNetX ID curated (PR #220)

4. Glutathione S-transferase omega-like 2 (EC 2.5.1.18) (Extracellular mutant protein 4) (Glutathione-dependent dehydroascorbate reductase) (EC 1.8.5.1)
   RX + glutathione <=> HX + R-S-glutathione  (peroxisome)
   Genes: GTO1
   KEGG R03522; MetaNetX MNXR125877
   Note: added after new annotation (PR #142) | MetaNetX ID curated (PR #220)

5. Glutathione S-transferase omega-like 2 (EC 2.5.1.18) (Extracellular mutant protein 4) (Glutathione-dependent dehydroascorbate reductase) (EC 1.8.5.1)
   2 glutathione + dehydroascorbate <=> glutathione disulfide + ascorbate  (peroxisome)
   Genes: GTO1
   KEGG R01108; MetaNetX MNXR138490
   Note: added after new annotation (PR #142) | MetaNetX ID curated (PR #220)

6. Cys-Gly metallodipeptidase DUG1 (EC 3.4.13.-) (Deficient in utilization of glutathione protein 1) (GSH degradosomal complex subunit DUG1)
   H2O + R-S-Cysteinylglycine <=> L-glycine + S-Substituted L-cysteine  (cytoplasm)
   Genes: DUG1
   KEGG R04951; MetaNetX MNXR109244
   Note: added after new annotation (PR #142)

7. glutathione synthetase, EC 6.3.2.3
   ATP + L-gamma-glutamyl-L-cysteine + L-glycine => ADP + glutathione + H+ + phosphate  (cytoplasm)
   Genes: GSH2
   KEGG R00497; MetaNetX MNXR100450

8. g-glutamyltransferase, EC 2.3.2.2, 3.4.19.13
   glutathione + L-alanine => L-cysteinylglycine + L-gamma-glutamyl-L-alanine  (cytoplasm)
   Genes: ECM38
   MetaNetX MNXR100451

9. L-cysteinylglycine dipeptidase, EC 3.4.13.-
   H2O + L-cysteinylglycine <=> L-cysteine + L-glycine  (cytoplasm)
   Genes: DUG1
   KEGG R00899; MetaNetX MNXR95828
   Note: added after new annotation (PR #142)

10. gamma-glutamylcysteine synthetase, EC 6.3.2.2
   ATP + L-cysteine + L-glutamate => ADP + H+ + L-gamma-glutamyl-L-cysteine + phosphate  (cytoplasm)
   Genes: GSH1
   KEGG R00894; MetaNetX MNXR100074

11. Deaminated glutathione amidase (dGSH amidase) (EC 3.5.1.-) (Nitrilase homolog 1)
   H2O + N-(4-oxoglutarate)-L-cysteinylglycine <=> 2-oxoglutarate + L-cysteinylglycine  (cytoplasm)
   Genes: NIT2
   KEGG R12024
   Note: added after new annotation (PR #142)

12. glutathione peridoxase, EC 1.11.1.15, 1.11.1.9
   2 glutathione + hydrogen peroxide => glutathione disulfide + 2 H2O  (cytoplasm)
   Genes: URE2 or GPX2 or GRX1 or GRX2 or HYR1 or GPX1
   KEGG R00274; MetaNetX MNXR100446
   Note: rxnDirection curated (PR #227)

13. glutathione oxidoreductase, EC 1.8.1.7
   glutathione disulfide + H+ + NADPH => 2 glutathione + NADP(+)  (cytoplasm)
   Genes: (GRX1 and GLR1) or (GRX3 and GLR1) or (GRX2 and GLR1) or (GRX4 and GLR1)
   KEGG R00115; MetaNetX MNXR100098

14. (5-glutamyl)-peptide:amino-acid 5-glutamyltransferase, EC 3.4.-.-
   glutathione + H2O => L-cysteinylglycine + L-glutamate  (cytoplasm)
   Genes: DUG2 and DUG3
   KEGG R03916; MetaNetX MNXR108524
   Note: added after new annotation (PR #142)

15. Glutathione-specific gamma-glutamylcyclotransferase (Gamma-GCG) (EC 4.3.2.-)
   glutathione => L-cysteinylglycine + 5-oxo-L-proline  (cytoplasm)
   Genes: GCG1
   KEGG R11861
   Note: added after new annotation (PR #142)

16. 5-oxo-L-proline amidohydrolase (ATP-hydrolysing), EC 3.5.2.9
   ATP + 2 H2O + 5-oxo-L-proline => ADP + H+ + L-glutamate + phosphate  (cytoplasm)
   Genes: OXP1
   KEGG R00251; MetaNetX MNXR138674
   Note: added after new annotation (PR #142) | MetaNetX ID curated (PR #220)

17. Glutathione S-transferase 1 (EC 2.5.1.18) (GST-I)
   glutathione + RX <=> HX + R-S-glutathione  (cytoplasm)
   Genes: GTO3 or ECM4
   KEGG R03522; MetaNetX MNXR125877
   Note: added after new annotation (PR #142) | MetaNetX ID curated (PR #220)

18. glutathione:dehydroascorbate oxidoreductase, EC 2.5.1.18, 1.8.5.1
   2 glutathione + dehydroascorbate <=> glutathione disulfide + ascorbate  (cytoplasm)
   Genes: ECM4
   KEGG R01108; MetaNetX MNXR138490
   Note: added after new annotation (PR #142) | MetaNetX ID curated (PR #220)

19. Deaminated glutathione amidase (dGSH amidase) (EC 3.5.1.-) (Nitrilase homolog 1)
   H2O + N-(4-oxoglutarate)-L-cysteinylglycine <=> 2-oxoglutarate + L-cysteinylglycine  (mitochondrion)
   Genes: NIT2
   KEGG R12024
   Note: added after new annotation (PR #142)

20. S-adenosylmethioninamine:cadaverine 3-aminopropyltransferase, EC 2.5.1.16
   S-adenosylmethioninamine + cadaverine => 5'-S-methyl-5'-thioadenosine + H+ + aminopropylcadaverine  (cytoplasm)
   Genes: SPE3 or SPE4
   KEGG R08359
   Note: New rxns from databases curation (PR #304)

21. glutathione oxidoreductase, EC 1.8.1.7
   glutathione disulfide + H+ + NADPH => 2 glutathione + NADP(+)  (mitochondrion)
   Genes: GRX5 and GLR1
   Evidence: PMID 14672937
   KEGG R00115; MetaNetX MNXR100098

22. glutathione peroxidase, mitochondria
   2 glutathione + hydrogen peroxide => glutathione disulfide + 2 H2O  (mitochondrion)
   Genes: GRX5
   Evidence: PMID 12138088
   KEGG R00274; MetaNetX MNXR100446
   Note: rxnDirection curated (PR #227)

23. Glutathione S-transferase 1 (EC 2.5.1.18) (GST-I)
   glutathione + RX <=> HX + R-S-glutathione  (mitochondrion)
   Genes: GTT2
   KEGG R03522; MetaNetX MNXR125877
   Note: added after new annotation (PR #142) | MetaNetX ID curated (PR #220)

24. hydrogen peroxide reductase (thioredoxin), EC 1.11.1.15
   H+ + hydrogen peroxide + TRX1 => 2 H2O + TRX1 disulphide  (cytoplasm)
   Genes: (TSA2 and TRX2) or (TSA2 and TRX1)
   Evidence: PMID 15210711
   MetaNetX MNXR104815
   Note: MetaNetX ID curated (PR #220) | model.S(601,435) curated (PR #222)

25. thioredoxin reductase (NADPH), EC 1.8.1.9
   NADPH + TRX1 disulphide => NADP(+) + TRX1  (cytoplasm)
   Genes: (TRR1 and TRX2) or (TRR1 and TRX1) or TRR1
   KEGG R02016; MetaNetX MNXR104766
   Note: alternative MetaNetX ID MNXR137353 (PR #220) | model.S(601,796) curated (PR #222)

26. hydrogen peroxide reductase (thioredoxin), EC 1.11.1.15
   H+ + hydrogen peroxide + TRX1 => 2 H2O + TRX1 disulphide  (mitochondrion)
   Genes: PRX1 and TRX3
   Evidence: PMID 10821871
   MetaNetX MNXR104815
   Note: MetaNetX ID curated (PR #220) | model.S(606,436) curated (PR #222)

27. thioredoxin reductase (NADPH), EC 1.8.1.7, 1.8.1.9
   NADPH + TRX1 disulphide => NADP(+) + TRX1  (mitochondrion)
   Genes: (TRX3 and TRR2) or (TRX3 and GLR1)
   Evidence: PMID 15701801
   KEGG R02016; MetaNetX MNXR104766
   Note: alternative MetaNetX ID MNXR137353 (PR #220) | model.S(606,797) curated (PR #222)

Subsystem: Glutathione metabolism